Porphyrin and chlorophyll metabolism in Marinobacter salarius
Subsystem of KBase model GCF_000831005.1, a genome-scale metabolic model of Marinobacter salarius. It holds 25 reactions and 14 genes.
The model file names no subsystems; reactions are grouped by the subsystem or pathway that their identifiers have in BiGG, VMH, KEGG or MetaCyc, so a group may be only a fragment of its pathway.

reaction | equation | compartment | EC | gene rule | PMID
rxn03384_c0: Uroporphyrinogen I carboxy-lyase | 4 H+ + UroporphyrinogenI <-> 4 CO2 + CoproporphyrinogenI | cytosol | 4.1.1.37 | AU15_RS17270 | -
rxn10476_c0: hydrogenobyrinic-acid-a,c-diamide:cobalt cobalt-ligase (ADP-forming) | H2O + ATP + Co2+ + Hydrogenobyrinate diamide <-> ADP + Phosphate + 2 H+ + Cob(II)yrinate diamide | cytosol | 6.6.1.2 | AU15_RS18975 | -
rxn11650_c0: cob(II)yrinic acid-a,c-diamide:FMN oxidoreductase | FMNH2 + 2 Cob(II)yrinate diamide <-> FMN + 3 H+ + 2 Cob(I)yrinate diamide | cytosol | 1.16.8.1 | AU15_RS14085 | -
rxn03535_c0: ATP:cob(I)yrinic acid-a,c-diamide Cobeta-adenosyltransferase | ATP + H+ + Cob(I)yrinate diamide <-> Triphosphate + Adenosyl cobyrinate diamide | cytosol | 2.5.1.17 | AU15_RS14075 | -
rxn05029_c0: ATP:cobinamide Cobeta-adenosyltransferase | ATP + H+ + Cobinamide <-> Triphosphate + Adenosyl cobinamide | cytosol | 2.5.1.17 | AU15_RS14075 | -
rxn03536_c0: Adenosyl cobinamide kinase | ATP + Adenosyl cobinamide <-> ADP + H+ + Adenosyl cobinamide phosphate | cytosol | 2.7.1.156 | AU15_RS18275 | -
rxn03537_c0: Adenosyl cobinamide phosphate guanyltransferase | GTP + Adenosyl cobinamide phosphate <-> PPi + H+ + Adenosylcobinamide-GDP | cytosol | 2.7.7.62 | AU15_RS18275 | -
rxn03538_c0: Adenosylcobalamin 5'-phosphate synthase | alpha-Ribazole + Adenosylcobinamide-GDP <-> H+ + GMP + Calomide | cytosol | 2.7.8.26 | AU15_RS18310 | -
rxn04413_c0: rxn04413 | GTP + Adenosyl cobinamide <-> GDP + H+ + Adenosyl cobinamide phosphate | cytosol | 2.7.1.156 | AU15_RS18275 | -
rxn00056_c0: Fe(II):oxygen oxidoreductase | O2 + 4 H+ + 4 Fe2+ <-> 2 H2O + 4 fe3 | cytosol | 1.16.3.1 | AU15_RS02345 | -
rxn02897_c0: Nicotinate-nucleotide:dimethylbenzimidazole phospho-D-ribosyltransferase | Nicotinate ribonucleotide + Dimethylbenzimidazole <-> H+ + Niacin + alpha-Ribazole 5'-phosphate | cytosol | 2.4.2.21 | AU15_RS18285 | -
rxn03150_c0: alpha-ribazole 5-phosphate phosphatase | H2O + alpha-Ribazole 5'-phosphate -> Phosphate + alpha-Ribazole | cytosol | 3.1.3.73 | AU15_RS18280 | -
rxn00060_c0: porphobilinogen:(4-[2-carboxyethyl]-3-[carboxymethyl]pyrrol-2-yl)methyltransferase (hydrolysing) | H2O + 4 Porphobilinogen -> 4 NH3 + Hydroxymethylbilane | cytosol | 2.5.1.61, 4.3.1.8 | AU15_RS03220 | -
rxn02264_c0: Hydroxymethylbilane hydro-lyase(cyclizing) | Hydroxymethylbilane <-> H2O + UroporphyrinogenIII | cytosol | 4.2.1.75 | AU15_RS03215 | -
rxn02288_c0: Uroporphyrinogen-III carboxy-lyase | 4 H+ + UroporphyrinogenIII <-> 4 CO2 + CoproporphyrinogenIII | cytosol | 4.1.1.37 | AU15_RS17270 | -
rxn02303_c0: Coproporphyrinogen:oxygen oxidoreductase(decarboxylating) | O2 + 2 H+ + CoproporphyrinogenIII <-> 2 H2O + 2 CO2 + ProtoporphyrinogenIX | cytosol | 1.3.3.3 | AU15_RS04105 | -
rxn02304_c0: Protoporphyrinogen-IX:oxygen oxidoreductase | 3 O2 + 2 ProtoporphyrinogenIX -> 6 H2O + 2 Protoporphyrin | cytosol | 1.3.3.4 | - | -
rxn00224_c0: protoheme ferro-lyase (protoporphyrin-forming) | Protoporphyrin + Fe2+ <-> Heme + 2 H+ | cytosol | 4.99.1.1 | AU15_RS07530 | -
rxn02287_c0: S-Adenosyl-L-methionine:uroporphyrin-III C-methyltransferase | 2 S-Adenosyl-L-methionine + UroporphyrinogenIII -> 2 S-Adenosyl-homocysteine + H+ + Precorrin 2 | cytosol | 2.1.1.107 | - | -
rxn02774_c0: S-Adenosyl-L-methionine:uroporphyrin-III C-methyltransferase | NAD + Precorrin 2 -> NADH + 2 H+ + Sirohydrochlorin | cytosol | 1.3.1.76 | - | -
rxn02056_c0: S-Adenosyl-L-methionine:uroporphyrin-III C-methyltransferase | Sirohydrochlorin + Fe2+ -> 2 H+ + Siroheme | cytosol | 4.99.1.4 | - | -
rxn06937_c0: L-Glutamate:tRNA(Glu) ligase (AMP-forming) | ATP + L-Glutamate + tRNA-Glu -> PPi + AMP + H+ + L-Glutamyl-tRNA-Glu | cytosol | 6.1.1.17, 6.1.1.24 | AU15_RS09885 | -
rxn06591_c0: L-glutamate-semialdehyde: NADP+ oxidoreductase(L-glutamyl-tRNA(Glu)-forming) | NADPH + H+ + L-Glutamyl-tRNA-Glu -> NADP + L-Glutamate1-semialdehyde + tRNA-Glu | cytosol | 1.2.1.70 | - | -
rxn01629_c0: (S)-4-Amino-5-oxopentanoate 4,5-aminomutase | L-Glutamate1-semialdehyde -> 5-Aminolevulinate | cytosol | 5.4.3.8 | - | -
rxn00029_c0: 5-aminolevulinate hydro-lyase (adding 5-aminolevulinate and cyclizing; porphobilinogen-forming) | 2 5-Aminolevulinate -> 2 H2O + H+ + Porphobilinogen | cytosol | 4.2.1.24 | - | -